GCA_001077535.2 (dienerlab/2026_strain_course): oleandomycin activation/inactivation
Organism: an organism or community that the file does not name
3 reactions and 16 genes.

1. ATP phosphohydrolase (protein-secreting), EC 7.1.2.2
   H2O + ATP → Phosphate + H+ + ADP  (cytosol)
   Genes: CP011968_1_2856 or CP011968_1_3393 or CP011968_1_2414 or CP011968_1_2852 or CP011968_1_3335 or CP011968_1_3454 or CP011968_1_993

2. xenobiotic-transporting ATPase, EC 7.6.2.2
   H2O [cytosol] + ATP [cytosol] + Puromycin [cytosol] → Phosphate [cytosol] + H+ [cytosol] + ADP [cytosol] + Puromycin [extracellular space]
   Genes: CP011968_1_1056 or CP011968_1_1412 or CP011968_1_1545 or CP011968_1_2157 or CP011968_1_2158 or CP011968_1_2779 or CP011968_1_2780 or CP011968_1_986 or CP011968_1_987

3. Clavulanate-exporting ATPase, EC 7.6.2.2
   H2O [cytosol] + ATP [cytosol] + Clavulanate [cytosol] → Phosphate [cytosol] + H+ [cytosol] + ADP [cytosol] + Clavulanate [extracellular space]
   Genes: CP011968_1_1056 or CP011968_1_1412 or CP011968_1_1545 or CP011968_1_2157 or CP011968_1_2158 or CP011968_1_2779 or CP011968_1_2780 or CP011968_1_986 or CP011968_1_987

Genes: CP011968_1_2856, CP011968_1_3393, CP011968_1_2414, CP011968_1_2852, CP011968_1_3335, CP011968_1_3454, CP011968_1_993, CP011968_1_1056, CP011968_1_1412, CP011968_1_1545, CP011968_1_2157, CP011968_1_2158, CP011968_1_2779, CP011968_1_2780, CP011968_1_986, CP011968_1_987